Cardiolipin Biosynthesis CL(i-13:0/16:0/i-18:0/i-24:0) (SMP0686968)

Organism: Rattus norvegicus
Category: Metabolite Pathway / Metabolic
Propagated by homology from SMP0235595

Summary
Cardiolipin (CL) is an important component of the inner mitochondrial membrane where it constitutes about 20% of the total lipid composition. It is essential for the optimal function of numerous enzymes that are involved in mitochondrial energy metabolism (Wikipedia). Cardiolipin biosynthesis occurs mainly in the mitochondria, but there also exists an alternative synthesis route for CDP-diacylglycerol that takes place in the endoplasmic reticulum. This second route may supplement this pathway. All membrane-localized enzymes are coloured dark green in the image. First, dihydroxyacetone phosphate (or glycerone phosphate) from glycolysis is used by the cytosolic enzyme glycerol-3-phosphate dehydrogenase [NAD(+)] to synthesize sn-glycerol 3-phosphate. Second, the mitochondrial outer membrane enzyme glycerol-3-phosphate acyltransferase esterifies an acyl-group to the sn-1 position of sn-glycerol 3-phosphate to form 1-acyl-sn-glycerol 3-phosphate (lysophosphatidic acid or LPA). Third, the enzyme 1-acyl-sn-glycerol-3-phosphate acyltransferase converts LPA into phosphatidic acid (PA or 1,2-diacyl-sn-glycerol 3-phosphate) by esterifying an acyl-group to the sn-2 position of the glycerol backbone. PA is then transferred to the inner mitochondrial membrane to continue cardiolipin synthesis. Fourth, magnesium-dependent phosphatidate cytidylyltransferase catalyzes the conversion of PA into CDP-diacylglycerol. Fifth, CDP-diacylglycerol--glycerol-3-phosphate 3-phosphatidyltransferase synthesizes phosphatidylglycerophosphate (PGP). Sixth, phosphatidylglycerophosphatase and protein-tyrosine phosphatase dephosphorylates PGP to form phosphatidylglycerol (PG). Last, cardiolipin synthase catalyzes the synthesis of cardiolipin by transferring a phosphatidyl group from a second CDP-diacylglycerol to PG. It requires a divalent metal cation cofactor.

References
PMID 15057822, PMID 22673903, PMID 15489334, PMID 15632090